glucosinolate biosynthesis from dihomomethionine in an organism or community that the file does not name
Subsystem of azospira_genomic (mishakula-group/community_sampling), a genome-scale metabolic model of an organism or community that the file does not name. It holds 5 reactions and 7 genes.
The model file names no subsystems; reactions are grouped by the subsystem or pathway that their identifiers have in BiGG, VMH, KEGG or MetaCyc, so a group may be only a fragment of its pathway.

- H2O0 [oryzae_c] + L-Cysteine0 [oryzae_c] + 0.01 oryzae_CYSDS_oryzae_c upper bound [fraction_reaction] -> H+0 [oryzae_c] + Pyruvate0 [oryzae_c] + NH30 [oryzae_c] + H2S0 [oryzae_c]. L-Cysteine hydrogen-sulfide-lyase (deaminating; pyruvate-forming) (EC 4.4.1.13, 4.4.1.6, 4.4.1.8), encoded by oryzae_NC_016616_1_2159403_2158144 or oryzae_NC_016616_1_2161936_2160773 or oryzae_NC_016616_1_2389795_2388530 or oryzae_NC_016616_1_3231349_3232611 or oryzae_NC_016616_1_3419943_3418756 or oryzae_NC_016616_1_435874_434825.
- H2O0 [oryzae_c] + L-Cystine0 [oryzae_c] + 0.01 oryzae_CTINBL_oryzae_c upper bound [fraction_reaction] <-> Pyruvate0 [oryzae_c] + NH30 [oryzae_c] + Thiocysteine0 [oryzae_c] + 0.01 oryzae_CTINBL_oryzae_c lower bound [fraction_reaction]. L-Cystine L-Cysteine-lyase (deaminating) (EC 4.4.1.13, 4.4.1.6, 4.4.1.8), encoded by oryzae_NC_016616_1_2159403_2158144 or oryzae_NC_016616_1_2161936_2160773 or oryzae_NC_016616_1_2389795_2388530 or oryzae_NC_016616_1_3231349_3232611 or oryzae_NC_016616_1_3419943_3418756 or oryzae_NC_016616_1_435874_434825.
- H2O0 [oryzae_c] + Cystathionine0 [oryzae_c] + 0.01 oryzae_rxn00950_oryzae_c0_oryzae_c upper bound [fraction_reaction] -> Pyruvate0 [oryzae_c] + NH30 [oryzae_c] + Homocysteine0 [oryzae_c]. Cystathionine L-homocysteine-lyase (deaminating) (EC 4.4.1.13, 4.4.1.6, 4.4.1.8), encoded by oryzae_NC_016616_1_2159403_2158144 or oryzae_NC_016616_1_2161936_2160773 or oryzae_NC_016616_1_2389792_2388530 or oryzae_NC_016616_1_3231349_3232611 or oryzae_NC_016616_1_3419943_3418756 or oryzae_NC_016616_1_435874_434825.
- H2O0 [oryzae_c] + Selenocystathionine0 [oryzae_c] + 0.01 oryzae_SELCYSTL_oryzae_c upper bound [fraction_reaction] -> Pyruvate0 [oryzae_c] + NH30 [oryzae_c] + Selenohomocysteine0 [oryzae_c]. Selenocystathionine L-homocysteine-lyase (deaminating) (EC 4.4.1.13, 4.4.1.6, 4.4.1.8), encoded by oryzae_NC_016616_1_2159403_2158144 or oryzae_NC_016616_1_2161936_2160773 or oryzae_NC_016616_1_2389792_2388530 or oryzae_NC_016616_1_3231349_3232611 or oryzae_NC_016616_1_3419943_3418756 or oryzae_NC_016616_1_435874_434825.
- H2O0 [oryzae_c] + L-Cystathionine0 [oryzae_c] + 0.01 oryzae_rxn15166_oryzae_c0_oryzae_c upper bound [fraction_reaction] -> Pyruvate0 [oryzae_c] + NH30 [oryzae_c] + Homocysteine0 [oryzae_c]. L-cystathionine L-homocysteine-lyase (deaminating; pyruvate-forming) (EC 4.4.1.13, 4.4.1.6, 4.4.1.8), encoded by oryzae_NC_016616_1_2159403_2158144 or oryzae_NC_016616_1_2161936_2160773 or oryzae_NC_016616_1_2389792_2388530 or oryzae_NC_016616_1_3231349_3232611 or oryzae_NC_016616_1_3419943_3418756 or oryzae_NC_016616_1_435874_434825.